filtered-Reactions.tbl (DriesClose/Validation-PaRMMoSaHN): coumarin biosynthesis (via 2-coumarate)
Organism: an organism or community that the file does not name
15 reactions and 3 genes.

reaction | equation | compartment | EC | gene rule | PMID
cellobiose glucohydrolase | H2O + CELB → 2 beta-D-Glucose | cytosol | 3.2.1.21 | HFBJIN_19315 or HFBJIN_23730 or HFBJIN_25475 | -
cellobiose glucohydrolase | H2O + CELB → 2 D-Glucose | cytosol | 3.2.1.21 | HFBJIN_19315 or HFBJIN_23730 or HFBJIN_25475 | -
beta-glucosidase (methyl-alpha-D-glucoside) | H2O + alpha-Methyl-D-glucoside ⇌ D-Glucose + Methanol | cytosol | 3.2.1.21 | HFBJIN_19315 or HFBJIN_23730 or HFBJIN_25475 | -
beta-glucosidase | H2O + beta-Methylglucoside ⇌ D-Glucose + Methanol | cytosol | 3.2.1.21 | HFBJIN_19315 or HFBJIN_23730 or HFBJIN_25475 | -
beta-D-Glucosyl-2-coumarinate glucohydrolase | H2O + beta-D-Glucosyl-2-coumarinate → D-Glucose + 2-Coumarinate | cytosol | 3.2.1.21 | HFBJIN_19315 or HFBJIN_23730 or HFBJIN_25475 | -
D-Glucoside glucohydrolase | H2O + D-Glucoside → D-Glucose + ROH | cytosol | 3.2.1.21 | HFBJIN_19315 or HFBJIN_23730 or HFBJIN_25475 | -
Cyanoglycoside glucohydrolase | H2O + Cyanoglycoside → D-Glucose + Cyanohydrin | cytosol | 3.2.1.21 | HFBJIN_19315 or HFBJIN_23730 or HFBJIN_25475 | -
cellobiose glucohydrolase | H2O + beta-Cellobiose → 2 beta-D-Glucose | cytosol | 3.2.1.21 | HFBJIN_19315 or HFBJIN_23730 or HFBJIN_25475 | -
cellobiose glucohydrolase | H2O + alpha-Cellobiose → 2 ALPHA-D-GLUCOSE | cytosol | 3.2.1.21 | HFBJIN_19315 or HFBJIN_23730 or HFBJIN_25475 | -
Cyanoglycoside glucohydrolase | H2O + Cyanoglycoside → beta-D-Glucose + Cyanohydrin | cytosol | 3.2.1.21 | HFBJIN_19315 or HFBJIN_23730 or HFBJIN_25475 | -
Cyanoglycoside glucohydrolase | H2O + Cyanoglycoside → Cyanohydrin + ALPHA-D-GLUCOSE | cytosol | 3.2.1.21 | HFBJIN_19315 or HFBJIN_23730 or HFBJIN_25475 | -
beta-D-Glucosyl-2-coumarinate glucohydrolase | H2O + beta-D-Glucosyl-2-coumarinate → beta-D-Glucose + 2-Coumarinate | cytosol | 3.2.1.21 | HFBJIN_19315 or HFBJIN_23730 or HFBJIN_25475 | -
beta-D-Glucosyl-2-coumarinate glucohydrolase | H2O + beta-D-Glucosyl-2-coumarinate → 2-Coumarinate + ALPHA-D-GLUCOSE | cytosol | 3.2.1.21 | HFBJIN_19315 or HFBJIN_23730 or HFBJIN_25475 | -
1,4-beta-D-Glucan glucohydrolase | H2O + Cellulose → beta-D-Glucose | cytosol | 3.2.1.21 | HFBJIN_19315 or HFBJIN_23730 or HFBJIN_25475 | -
Extracellular cellulose degradation | 499 H2O + Cellulose-e0 → 500 D-Glucose | extracellular space | 3.2.1.21 | HFBJIN_19315 or HFBJIN_23730 or HFBJIN_25475 | -

Genes: HFBJIN_19315, HFBJIN_23730, HFBJIN_25475